SRR9205746.asm1 (Gibbons-Lab/2021_microbiome_course_data): Fatty Acid Metabolism
Organism: an organism or community that the file does not name
18 reactions and 11 genes.
The model file names no subsystems; reactions are grouped by the subsystem or pathway that their identifiers have in BiGG, VMH, KEGG or MetaCyc, so a group may be only a fragment of its pathway.

- 3 Hydroxy 4Z decenoyl CoA ⇌ 2 trans 4 cis decadienoyl CoA + H2O in the cytosol. 3 hydroxyacyl CoA dehydratase  3 hydroxy  4Z  decenyl CoA, encoded by k141_90_118.
- H2O + Linoleic coenzyme A → CoA + H+ + Linoleic acid (all cis C18:2) n-6 in the cytosol. Linoleoyl-CoA hydrolase (18:2(9Z,12Z)) (EC 3.1.2.2), no gene assigned. Rhea 40143, 40144; KEGG R08177; MetaNetX MNXR99136.
- ATP + CoA + Tetradecenoate (n-C14:1) → AMP + Diphosphate + Tetradecenoyl-CoA (n-C14:1CoA) in the cytosol. Fatty acid  CoA ligase  tetradecenoate (EC 6.2.1.3), encoded by k141_173_48 or k141_191_20 or k141_212_11 or k141_236_10 or k141_292_60 or k141_90_2. MetaNetX MNXR99148.
- ATP + CoA + Hexanoate (n-C6:0) → AMP + Hexanoyl-CoA (n-C6:0CoA) + Diphosphate in the cytosol. Fatty acid  CoA ligase  hexanoate, encoded by k141_236_10.
- ATP + 8 CoA + 6 FAD + 7 H2O + Hexadecenoate (n-C16:1) + 7 NAD+ → 8 Acetyl-CoA + AMP + 6 FADH2 + 7 H+ + 7 NADH + Diphosphate in the cytosol. FAO11, no gene assigned. MetaNetX MNXR99247.
- ATP + 8 CoA + 7 FAD + 7 H2O + Hexadecanoate (n-C16:0) + 7 NAD+ → 8 Acetyl-CoA + AMP + 7 FADH2 + 7 H+ + 7 NADH + Diphosphate in the cytosol. Fatty acid oxidation (n-C16:0), no gene assigned. MetaNetX MNXR99257.
- Dodecanoate (n-C12:0) + 3 H+ + Malonyl CoA + 2 NADPH → CO2 + CoA + H2O + 2 NADP+ + Tetradecanoate (n-C14:0) in the cytosol. Fatty acid synthase  n C140 (EC 2.3.1.85), encoded by k141_249_3. MetaNetX MNXR99390.
- ATP + 7 CoA + 6 FAD + 6 H2O + 6 NAD+ + Tetradecanoate (n-C14:0) → 7 Acetyl-CoA + AMP + 6 FADH2 + 6 H+ + 6 NADH + Diphosphate in the cytosol. Fatty acid oxidation (tetradecanoate), no gene assigned. MetaNetX MNXR99245.
- 3 Hydroxy 4Z decenoyl CoA + NAD+ → 3 oxo 4Z decenoyl CoA + H+ + NADH in the cytosol. 3 hydroxyacyl CoA dehydrogenase  3 oxo  4Z  decenyl CoA, no gene assigned.
- ATP + CoA + Dodecanoate (n-C12:0) → AMP + Dodecanoyl-CoA (n-C12:0CoA) + Diphosphate in the cytosol. Long-Chain-Fatty-Acid Coenzyme A Ligase, encoded by k141_173_48 or k141_212_11 or k141_236_10 or k141_292_60 or k141_90_2.
- H2O + Vaccenyl coenzyme A → CoA + H+ + Vaccenic acid in the cytosol. Palmitoyl Coenzyme A Hydrolase, no gene assigned.
- H+ + Malonyl CoA → Acetyl-CoA + CO2 in the cytosol. Malonyl-CoA Decarboxylase cytoplasmic (EC 4.1.1.9), encoded by k141_165_228 and k141_216_59 and k141_253_82. Rhea 18781, 18782; KEGG R00233; MetaNetX MNXR101412.
- H2O + Pentanoyl-CoA → CoA + H+ + Pentanoate in the cytosol. Fatty acid CoA thioesterase  pentanoate, no gene assigned.
- ATP + CoA + Pentanoate → AMP + Diphosphate + Pentanoyl-CoA in the cytosol. Fatty acid  CoA ligase  pentanoate, encoded by k141_236_10.
- H2O + Heptanoyl-COA → CoA + H+ + Heptanoate in the cytosol. Fatty acid CoA thioesterase  heptanoate, no gene assigned.
- ATP + CoA + Heptanoate → AMP + Heptanoyl-COA + Diphosphate in the cytosol. Acyl-CoA synthetase (7:0), encoded by k141_236_10 or k141_292_60.
- H2O + Nonanoyl CoA → CoA + H+ + Nonanoate in the cytosol. Fatty acid CoA thioesterase  nonanoate, no gene assigned.
- ATP + CoA + Nonanoate → AMP + Nonanoyl CoA + Diphosphate in the cytosol. Fatty acid  CoA ligase  nonanoic acid, encoded by k141_236_10.